One subsystem of Oleispira_sp_MAG_03_testmultiplegenomes (TheMEMOLab/SalmonMicrobialGenomeAtlas_SMGA), a genome-scale metabolic model of an organism or community that the file does not name: 7 reactions and 4 genes.

1. ATP:2-deoxy-5-hydroxymethylcytidine-5-diphosphate phosphotransferase
   2-Deoxy-5-hydroxymethylcytidine-5-diphosphate + ATP <-> 2-Deoxy-5-hydroxymethylcytidine-5-triphosphate + ADP  (cytosol)
   Genes: Oleispira_sp._MAG_03__testmultiplegenomes.RAST.CDS.2860

2. DUTP Diphosphatase, EC 3.6.1.-, 3.6.1.23, 3.6.1.9
   dUTP + Water -> dUMP + proton + Diphosphate  (cytosol)
   Genes: Oleispira_sp._MAG_03__testmultiplegenomes.RAST.CDS.2724

3. 5-Nucleotidase (dUMP), EC 3.1.3.5, 3.1.3.89
   dUMP + Water -> Deoxyuridine + hydrogenphosphate  (cytosol)
   Genes: Oleispira_sp._MAG_03__testmultiplegenomes.RAST.CDS.201 or Oleispira_sp._MAG_03__testmultiplegenomes.RAST.CDS.201 or Oleispira_sp._MAG_03__testmultiplegenomes.RAST.CDS.2699

4. 5-Nucleotidase (UMP), EC 3.1.3.5
   Water + UMP -> hydrogenphosphate + Uridine  (cytosol)
   Genes: Oleispira_sp._MAG_03__testmultiplegenomes.RAST.CDS.2699 or Oleispira_sp._MAG_03__testmultiplegenomes.RAST.CDS.201

5. 5-Nucleotidase (dCMP), EC 3.1.3.5, 3.1.3.89
   dCMP + Water -> Deoxycytidine + hydrogenphosphate  (cytosol)
   Genes: Oleispira_sp._MAG_03__testmultiplegenomes.RAST.CDS.201 or Oleispira_sp._MAG_03__testmultiplegenomes.RAST.CDS.2699

6. 5-Nucleotidase (CMP), EC 3.1.3.5, 3.1.3.91
   CMP + Water -> Cytidine + hydrogenphosphate  (cytosol)
   Genes: Oleispira_sp._MAG_03__testmultiplegenomes.RAST.CDS.2699 or Oleispira_sp._MAG_03__testmultiplegenomes.RAST.CDS.201

7. 5-Nucleotidase (dTMP), EC 3.1.3.35, 3.1.3.5, 3.1.3.89
   dTMP + Water -> hydrogenphosphate + Thymidine  (cytosol)
   Genes: Oleispira_sp._MAG_03__testmultiplegenomes.RAST.CDS.2699 or Oleispira_sp._MAG_03__testmultiplegenomes.RAST.CDS.201

Subsystem: Pyrimidine catabolism